357276.0 (lanl/friendlyNets), a genome-scale metabolic model of Phocaeicola dorei: subsystems with one or two reactions
The model file names no subsystems; reactions are grouped by the subsystem or pathway that their identifiers have in BiGG, VMH, KEGG or MetaCyc, so a group may be only a fragment of its pathway.

S-adenosyl-L-methionine cycle I
- S-Ribosylhomocysteine → Homocysteine + 4-5-dihydroxy-2-3-pentanedione in the cytosol. S-ribosylhomocysteine lyase (EC 4.4.1.21), encoded by WP_007841330.1.

superpathway of (Kdo)2-lipid A biosynthesis
- D-Arabinose5-phosphate ⇌ D-Ribulose5-phosphate in the cytosol. D-arabinose-5-phosphate aldose-ketose-isomerase (EC 5.3.1.13), encoded by GKD17_RS00290 [WP_007834415.1].

D-arabinose degradation II
- D-Arabinose ⇌ D-Ribulose in the cytosol. D-arabinose aldose-ketose-isomerase (EC 5.3.1.3), encoded by fucI [WP_005849650.1].

Taurine and hypotaurine metabolism
- ATP + Acetate ⇌ Acetylphosphate + ADP in the cytosol. ATP:acetate phosphotransferase (EC 2.7.2.1, 2.7.2.15), encoded by GKD17_RS18765 [WP_007833042.1].
- Phosphate + Acetyl-CoA ⇌ CoA + Acetylphosphate in the cytosol. acetyl-CoA:phosphate acetyltransferase (EC 2.3.1.8), encoded by pta [WP_007833044.1].

2-deoxy-D-glucose 6-phosphate degradation
- 2-Deoxy-D-gluconate + NAD ⇌ 3-Dehydro-2-deoxy-D-gluconate + NADH + H+ in the cytosol. 2-deoxy-D-gluconate 3-dehydrogenase (EC 1.1.1.125), encoded by GKD17_RS22420 [WP_005844136.1].

Inositol phosphate metabolism
- Inositol 1-phosphate + H2O → L-Inositol + Phosphate in the cytosol. 1D-myo-Inositol 1-phosphate phosphohydrolase (EC 3.1.3.25), encoded by GKD17_RS11710 [WP_007849196.1].
- Inositol 4-phosphate + H2O → Phosphate + L-Inositol in the cytosol. 1D-myo-Inositol 4-phosphate phosphohydrolase (EC 3.1.3.25), encoded by GKD17_RS11710 [WP_007849196.1].

poly(ribitol phosphate) wall teichoic acid biosynthesis I (B. subtilis)
- UDP-N-acetyl-D-mannosamine + Undecaprenyl diphospho N-acetyl-glucosamine ⇌ N-Acetyl-beta-D-mannosaminyl-1,4-N-acetyl-D- glucosaminyldiphosphoundecaprenol + UDP in the cytosol. UDP-N-acetyl-D-mannosamine:N-acetyl-beta-D-glucosaminyldiphosphoundecaprenol beta-1,4-N-acetylmannosaminyltransferase (EC 2.4.1.187), encoded by WP_264389199.1 or WP_008654688.1 or WP_134770649.1 or WP_264389196.1 or WP_178309745.1 or WP_008673645.1.

Phosphonate and phosphinate metabolism
- Ciliatine + Pyruvate ⇌ L-Alanine + Phosphonoacetaldehyde in the cytosol. (2-Aminoethyl)phosphonate:pyruvate aminotransferase (EC 2.6.1.37), encoded by GKD17_RS09245 [WP_007844090.1].
- Phosphonoacetaldehyde + H2O → Phosphate + H+ + Acetaldehyde in the cytosol. 2-Phosphonoacetaldehyde phosphonohydrolase (EC 3.11.1.1), encoded by WP_007850054.1.

L-lysine biosynthesis I
- L-Aspartate4-semialdehyde + Pyruvate → Dihydrodipicolinate + 2 H2O + H+ in the cytosol. L-Aspartate-4-semialdehyde hydro-lyase (adding pyruvate and cyclizing) (EC 4.2.1.52), encoded by dapA [WP_007835384.1].

Aminobenzoate degradation
- Benzamide + H2O → Benzoate + NH3 in the cytosol. Acylamide aminohydrolase (EC 3.5.1.4), encoded by GKD17_RS04790 [WP_007837103.1] or GKD17_RS11090 [WP_007835572.1].
- 4-Nitrophenyl phosphate + H2O → PNP + Phosphate in the cytosol. 4-Nitrophenyl phosphate phosphohydrolase (EC 3.1.3.1, 3.1.3.2, 3.1.3.41), encoded by GKD17_RS06795 [WP_007837756.1] or WP_007851359.1.

1,3-propanediol biosynthesis (engineered)
- D-Glucose [extracellular space] + H+ [extracellular space] ⇌ D-Glucose [cytosol] + H+ [cytosol]. D-glucose transport in via proton symport, encoded by GKD17_RS07250 [WP_007837876.1].

Lipoic acid metabolism
- Lipoate + ATP → Lipoyl-AMP + PPi in the cytosol. ATP:lipoate adenylyltransferase (EC 2.7.7.63), encoded by GKD17_RS03910 [WP_007836737.1].
- (R)-Lipoic acid + ATP → PPi + Lipoyl-AMP in the cytosol. ATP:lipoate adenylyltransferase (EC 2.7.7.63), encoded by GKD17_RS03910 [WP_007836737.1].

superoxide radicals degradation
- O2 + H2O2 → 2 O2- + 2 H+ in the cytosol. Superoxide:superoxide oxidoreductase (EC 1.15.1.1), encoded by WP_214455616.1.

Lysine degradation
- L-Lysine ⇌ L-beta-Lysine in the cytosol. L-Lysine 2,3-aminomutase (EC 5.4.3.2), encoded by WP_087337442.1.
- 2-Oxo-6-aminocaproate → delta1-Piperideine-2-carboxylate + H2O + H+ in the cytosol. 6-Amino-2-oxohexanoate cyclation, no gene assigned.

rubber biosynthesis
- Isopentenyldiphosphate + Farnesyldiphosphate → trans,trans,cis-Geranylgeranyl diphosphate + PPi + H+ in the cytosol. Farnesyl diphosphate:Isopentenyl diphosphate farnesyl cistransferase (EC 2.5.1.-), encoded by WP_038611939.1.

Butanoate metabolism
- Butanal + NADH + H+ ⇌ n-Butanol + NAD in the cytosol. rxn02527 (EC 1.1.1.-), encoded by WP_087339029.1.
- ATP + CoA + Acetoacetate → PPi + AMP + H+ + Acetoacetyl-CoA in the cytosol. Acetoacetate:CoA ligase (AMP-forming) (EC 6.2.1.16), encoded by WP_117682236.1 or WP_007842133.1 or WP_087339026.1 or GKD17_RS08080 [WP_008652358.1] or GKD17_RS16245 [WP_007839880.1] or WP_185117682.1.

heterolactic fermentation
- 6-Phospho-D-gluconate + NAD → NADH + CO2 + D-Ribulose5-phosphate in the cytosol. rxn11040 (EC 1.1.1.343, 1.1.1.44), encoded by WP_087337389.1.

ATP biosynthesis
- ADP [cytosol] + Phosphate [cytosol] + 4 H+ [extracellular space] ⇌ H2O [cytosol] + ATP [cytosol] + 3 H+ [cytosol]. F(1)-ATPase (EC 3.6.3.14, 7.1.2.2), encoded by atpF [WP_005846830.1] or atpE [WP_005846828.1] or WP_007844078.1 or (GKD17_RS09210 [WP_005846833.1] and atpD [WP_005846820.1] and WP_007844082.1 and WP_087339049.1 and atpA [WP_007838560.1]).
- ADP [cytosol] + Phosphate [cytosol] + 4 H+ [extracellular space] → H2O [cytosol] + ATP [cytosol] + 3 H+ [cytosol]. coupling factors (F0, F1 and CF1) (EC 3.6.3.14, 7.1.2.2), no gene assigned.

Tyrosine metabolism
- Acetoacetate + H+ + Fumarate ⇌ Fumarylacetoacetate + H2O in the cytosol. 4-fumarylacetoacetate fumarylhydrolase (EC 3.7.1.2), encoded by WP_007842179.1.

D-Alanine metabolism
- L-Alanine ⇌ D-Alanine in the cytosol. alanine racemase (EC 5.1.1.1), encoded by WP_008655743.1.
- ATP + 2 D-Alanine → ADP + Phosphate + H+ + Ala-Ala in the cytosol. D-AlanineD-Alanine ligase (ADP-forming) (EC 6.3.2.4), encoded by WP_007840899.1.

superpathway of methylglyoxal degradation
- D-Lactate + Ubiquinone-8 → Pyruvate + Ubiquinol-8 in the cytosol. D-lactate dehydrogenase (EC 1.1.-.-, 1.1.2.4, 1.1.5.-), encoded by GKD17_RS06465 [WP_007837650.1].

aerobic respiration I (cytochrome c)
- NADH + H+ + Ubiquinone-8 → NAD + Ubiquinol-8 in the cytosol. dihydronicotinamide adenine dinucleotide-coenzyme Q reductase (EC 1.6.5.2, 1.6.5.3, 1.6.5.9), encoded by WP_117681985.1 or WP_007844113.1.
- Succinate + Ubiquinone-8 ⇌ Fumarate + Ubiquinol-8 in the cytosol. fumarate reductase complex (i.e. FRD, involved in anaerobic respiration, repressed in aerobic respiration) (EC 1.3.5.1, 1.3.99.1), encoded by GKD17_RS00135 [WP_005945354.1] or GKD17_RS00130 [WP_007834359.1] or GKD17_RS00140 [WP_005843870.1].

acetoin degradation
- ACTN + NAD + CoA ⇌ NADH + Acetyl-CoA + H+ + Acetaldehyde in the cytosol. acetyl-CoA:acetoin O-acetyltransferase (EC 2.3.1.190), encoded by GKD17_RS03920 [WP_007836747.1] or GKD17_RS03920 [WP_007836747.1].

Sulfur metabolism
- 3-phosphoadenylylsulfate + trdrd → Adenosine 3-5-bisphosphate + H+ + Sulfite + trdox in the cytosol. adenosine 3',5'-bisphosphate,sulfite:oxidized-thioredoxin oxidoreductase (3'-phosphoadenosine-5'-phosphosulfate -forming) (EC 1.8.4.8), encoded by WP_087339594.1 or trxA [WP_005839896.1] or WP_007841929.1 or trxA [WP_005816294.1] or trxA [WP_007837316.1] or GKD17_RS11070 [WP_007835578.1] or WP_087336618.1.
- 3 NADPH + 3 H+ + Sulfite → 3 H2O + 3 NADP + H2S in the cytosol. hydrogen-sulfide:NADP+ oxidoreductase (EC 1.8.1.2, 1.8.2.2), no gene assigned.

enterobacterial common antigen biosynthesis
- UDP-N-acetylglucosamine + Undecaprenylphosphate ⇌ UMP + Undecaprenyl diphospho N-acetyl-glucosamine in the cytosol. UDP-N-acetyl-D-glucosamine:undecaprenyl-phosphate N-acetyl-D-glucosamine phosphotransferase (EC 2.7.8.33), encoded by WP_250706581.1 or GKD17_RS05585 [WP_008021343.1].
- dTDP-4-amino-4,6-dideoxy-D-galactose + 2-Oxoglutarate ⇌ L-Glutamate + dTDP-4-oxo-6-deoxy-D-glucose in the cytosol. dTDP-4-amino-4,6-dideoxy-D-galactose:2-oxoglutarate aminotransferase (EC 2.6.1.-, 2.6.1.33, 2.6.1.59), encoded by WP_016270642.1.

Carotenoid biosynthesis
- 7,9,7',9'-Tetra-cis-lycopene ⇌ Lycopene in the cytosol. 7,9,7',9'-tetracis-lycopene cis-trans-isomerase (EC 5.2.1.-, 5.2.1.13), encoded by WP_008654263.1.

Benzoate degradation
- 4-Carboxymuconolactone + H+ → 3-oxoadipate-enol-lactone + CO2 in the cytosol. 4-Carboxymuconolactone carboxy-lyase (EC 4.1.1.44), encoded by WP_264389282.1.

beta-Alanine metabolism
- L-Aspartate + H+ → beta-Alanine + CO2 in the cytosol. L-aspartate 1-carboxy-lyase (beta-alanine-forming) (EC 4.1.1.11, 4.1.1.15), encoded by panD [WP_005843461.1].
- ATP + beta-Alanine + Pantoate → PPi + AMP + 2 H+ + PAN in the cytosol. (R)-Pantoate:beta-alanine ligase (AMP-forming) (EC 6.3.2.1), encoded by panC [WP_005843459.1].

long-chain fatty acid activation
- ocdca + ATP + CoA → PPi + AMP + H+ + strcoa in the cytosol. acyl-coenzyme A ligase (EC 6.2.1.3), encoded by WP_117682236.1 or WP_007842133.1 or WP_087339026.1 or GKD17_RS08080 [WP_008652358.1] or GKD17_RS16245 [WP_007839880.1] or WP_185117682.1.
- Myristic acid + ATP + CoA → PPi + AMP + H+ + Myristoyl-CoA in the cytosol. acyl-coenzyme A ligase (EC 6.2.1.3), encoded by WP_117682236.1 or WP_007842133.1 or WP_087339026.1 or GKD17_RS08080 [WP_008652358.1] or GKD17_RS16245 [WP_007839880.1] or WP_185117682.1.

Glycerolipid metabolism
- NAD + Glycerol ⇌ NADH + H+ + D-Glyceraldehyde in the cytosol. Glycerol:NAD+ oxidoreductase (EC 1.1.1.-, 1.1.1.1, 1.1.1.21), encoded by WP_087337668.1.
- ATP + Glycerol → ADP + H+ + Glycerol-3-phosphate in the cytosol. ATP:glycerol 3-phosphotransferase (EC 2.7.1.30), no gene assigned.

Styrene degradation
- Acrylamide + H2O → Acrylate + NH3 in the cytosol. AMID5 (EC 3.5.1.4), encoded by GKD17_RS04790 [WP_007837103.1] or GKD17_RS11090 [WP_007835572.1].

trehalose biosynthesis I
- UDP-glucose + D-glucose-6-phosphate ⇌ UDP + Trehalose 6-phosphate in the cytosol. UDPglucose:D-glucose-6-phosphate 1-alpha-D-glucosyltransferase (EC 2.4.1.15), encoded by WP_022185642.1.

9-decynoate biosynthesis
- ATP + Decanoate + ACP → PPi + AMP + H+ + Decanoyl-ACP in the cytosol. acyl-[acyl-carrier-protein] synthetase  (n-C10:0) (EC 6.2.1.20), encoded by WP_087339922.1 or GKD17_RS21730 [WP_005844276.1] or GKD17_RS21565 [WP_007833804.1] or WP_087337161.1.

Tryptophan metabolism
- Indole-3-acetamide + H2O → Indoleacetate + NH3 in the cytosol. Indole-3-acetamide amidohydrolase (EC 3.5.1.4), encoded by GKD17_RS04790 [WP_007837103.1] or GKD17_RS11090 [WP_007835572.1].
- 2-Amino-3-carboxymuconate semialdehyde → H2O + Quinolinate in the cytosol. rxn02989, no gene assigned.

sedoheptulose bisphosphate bypass
- ATP + Sedoheptulose7-phosphate → ADP + H+ + Sedoheptulose 1,7-bisphosphate in the cytosol. ATP:Sedoheptulose 7-phosphate 1-phosphotransferase (EC 2.7.1.11), encoded by GKD17_RS21675 [WP_007833852.1] or pfkA [WP_005845888.1] or pfkA [WP_005845845.1].

superpathway of purine nucleotides de novo biosynthesis II
- ATP + Formate + GAR → ADP + Phosphate + H+ + N-Formyl-GAR in the cytosol. glycinamide ribonucleotide transformylase (EC 2.1.2.-), encoded by WP_227191570.1.

pentose phosphate pathway (oxidative branch) I
- NADP + D-glucose-6-phosphate ⇌ NADPH + H+ + 6-phospho-D-glucono-1-5-lactone in the cytosol. D-glucose-6-phosphate:NADP+ 1-oxidoreductase (EC 1.1.1.363, 1.1.1.49), encoded by zwf [WP_007838342.1].

Sphingolipid metabolism
- L-Serine + H+ + Palmitoyl-CoA → 3-Dehydrosphinganine + CoA + CO2 in the cytosol. Palmitoyl-CoA:L-serine C-palmitoyltransferase (decarboxylating) (EC 2.3.1.50), encoded by spt [WP_007835634.1].

superpathway of fucose and rhamnose degradation
- alpha-L-Rhamnose ⇌ beta-L-Rhamnose in the cytosol. RXN0-5306 (EC 5.1.3.-, 5.1.3.32), encoded by rhaM [WP_007831600.1].
- 6-deoxy-alpha-L-galactopyranose ⇌ 6-deoxy-beta-L-galactopyranose in the cytosol. RXN0-5298 (EC 5.1.3.-, 5.1.3.29), encoded by GKD17_RS17180 [WP_005843638.1] or GKD17_RS17295 [WP_007831461.1].

thiamine diphosphate biosynthesis I (E. coli)
- (2R,5Z)-4-methyl-5-[2-(phosphonatooxy)ethylidene]-2,5-dihydro-1,3-thiazole-2-carboxylate + 2 H+ + 4-Amino-2-methyl-5-diphosphomethylpyrimidine → CO2 + PPi + Thiamine phosphate in the cytosol. thiamin phosphate synthase (EC 2.5.1.3), encoded by WP_117682355.1.

thiazole biosynthesis II (aerobic bacteria)
- Adenylated-ThiS-Proteins + PPi → ATP + C-terminal Gly-Gly residue in the cytosol. ATP:[ThiS] adenylyltransferase (EC 2.7.7.73, 2.7.7.M15), encoded by GKD17_RS12620 [WP_007835024.1].
- C-terminal Gly-Gly residue + 2 H2O + H+ + (2R,5Z)-4-methyl-5-[2-(phosphonatooxy)ethylidene]-2,5-dihydro-1,3-thiazole-2-carboxylate → Iminoglycine + C-terminal Gly-NH-CH(2)-C(O)SH residue + 1-deoxy-D-xylulose5-phosphate in the cytosol. thiazole synthase (EC 2.8.1.10), encoded by GKD17_RS12595 [WP_007835036.1].

biotin biosynthesis II
- L-Lysine + 8-Amino-7-oxononanoate ⇌ Allysine + 7-8-Diaminononanoate in the cytosol. L-lysine:8-amino-7-oxononanoate aminotransferase (EC 2.6.1.105), encoded by WP_117682105.1.

thiazole biosynthesis I (facultative anaerobic bacteria)
- NADPH + S-Adenosyl-L-methionine + L-Tyrosine ⇌ p-Cresol + NADP + L-Methionine + 5'-Deoxyadenosine + Iminoglycine in the cytosol. rxn42709_c0 (EC 4.1.99.19), encoded by thiH [WP_007835025.1].

pyruvate fermentation to acetate and lactate I
- NAD + CoA + Pyruvate → NADH + CO2 + Acetyl-CoA in the cytosol. pyruvate:NAD+ 2-oxidoreductase (CoA-acetylating) (EC 1.2.1.-, 1.2.1.M10, 1.2.4.1), encoded by WP_117682187.1.

methylerythritol phosphate pathway I
- Oxidized-flavodoxins + H2O + 1-Hydroxy-2-methyl-2-butenyl 4-diphosphate ⇌ Reduced-flavodoxins + 2 H+ + 2-C-methyl-D-erythritol2-4-cyclodiphosphate in the cytosol. rxn43581_c0 (EC 1.17.7.3), encoded by GKD17_RS01210 [WP_007842021.1].

lipoate biosynthesis and incorporation III (Bacillus)
- Gcv-H + Octanoyl-ACP ⇌ N(6)-octanoyl-L-lysine residue + H+ + ACP in the cytosol. octanoyl:GcvH transferase (EC 2.3.1.181), encoded by lipB [WP_032936345.1].

glycogen degradation I
- Phosphate + Maltotetraose → Glucose-1-phosphate + Amylotriose in the cytosol. maltodextrin phosphorylase (EC 2.4.1.1), encoded by glgP [WP_007834996.1].

L-lysine degradation VII
- H2O2 + 2-Oxo-6-aminocaproate → 5-Aminopentanoate + H2O + CO2 in the cytosol. RXN-8243, no gene assigned.

Lipid A-core biosynthesis (E. coli K-12)
- kdo2-lipid a + ADP-L-glycero-D-manno-heptose + 3 H+ → heptosyl-kdo2-lipidA + ADP in the cytosol. heptosyltransferase I (LPS core synthesis) (EC 2.4.-.-), no gene assigned.
- ADP-L-glycero-D-manno-heptose + heptosyl-kdo2-lipidA → ADP + heptosyl-heptosyl-kdo2-lipidA in the cytosol. heptosyltransferase II (LPS core synthesis) (EC 2.-.-.-), no gene assigned.

pyridoxal 5'-phosphate biosynthesis II
- L-Glutamine + ribose-5-phosphate + Glyceraldehyde3-phosphate → 3 H2O + Phosphate + Pyridoxal phosphate + L-Glutamate + H+ in the cytosol. pyridoxal 5'-phosphate synthase (glutamine hydrolyzing) (EC 4.3.3.6), no gene assigned.

superpathway of fatty acid biosynthesis II (plant)
- NADPH + H+ + Acetoacetyl-ACP → Beta-3-hydroxybutyryl-ACPs + NADP in the cytosol. acetoacetyl-[acyl-carrier protein] reductase (EC 1.1.1.100), no gene assigned.
- NADH + H+ + Crotonyl-ACPs → NAD + Butyryl-ACP in the cytosol. crotonyl-[acp] reductase (EC 1.3.1.9), no gene assigned.

fatty acid elongation -- saturated
- Beta-3-hydroxybutyryl-ACPs → Crotonyl-ACPs + H2O in the cytosol. beta-hydroxybutyryl acyl carrier protein dehydrase (EC 4.2.1.58), no gene assigned.

L-histidine degradation II
- H2O + N-Formimino-L-glutamate → N-formyl-L-glutamate + NH3 in the cytosol. N-formimidoyl-L-glutamate iminohydrolase (EC 3.5.3.13), no gene assigned.
- H2O + N-formyl-L-glutamate → L-Glutamate + Formate in the cytosol. beta-citryl-L-glutamate hydrolase (EC 3.5.1.68), no gene assigned.

L-histidine degradation V
- Pyruvate + L-Histidine → L-Alanine in the cytosol. rxn45106_c0 (EC 2.6.1.58), no gene assigned.